ELEG2014-04.16 (ImNotaGit/MTA): selenocysteine metabolism
Organism: an organism or community that the file does not name
12 reactions and 19 genes.

1. RXN909 30 n, EC 4.4.1.16
   selenocysteine + dithiothreitol → trans-1,2-dithiane-4,5-diol + hydrogen selenide + H+ + L-alanine  (nucleus)
   Genes: F13H8.9
   Note: Synonyms: none
proteins: F13H8.9
citations:

2. Selenomethionine:tRNAMet ligase (AMP-forming), EC 6.1.1.10
   L-Selenomethionine + ATP + tRNAmet → diphosphate + AMP + L-selenomethionyl-tRNAmet  (mitochondrion)
   Genes: (Y105E8A.20) or (mars-1)
   Note: Synonyms: none
proteins: MONOMER909-4011, F58B3.5
citations:

3. Selenomethionine:tRNAMet ligase (AMP-forming), EC 6.1.1.10
   L-Selenomethionine + ATP + tRNAmet → diphosphate + AMP + L-selenomethionyl-tRNAmet  (cytosol)
   Genes: mars-1
   Note: Synonyms: none
proteins: F58B3.5
citations:

4. ATP:L-selenomethione S-adenosyltransferase, EC 2.5.1.6
   H2O + L-Selenomethionine + ATP → Se-Adenosylselenomethionine + phosphate + diphosphate + H+  (cytosol)
   Genes: (sams-5) or (sams-1) or (sams-4) or (sams-3)
   Note: Synonyms: none
proteins: MONOMER909-2234, C49F5.1, MONOMER909-2258, MONOMER909-2257
citations:

5. RXN909 50 c, EC 2.1.1.-
   Se-Adenosylselenomethionine + tetrahydrofolate → Se-Adenosyl-L-selenohomocysteine + H+ + 5-methyl-tetrahydrofolate  (cytosol)
   Note: Synonyms: none
citations:

6. Se-Adenosylselenohomocysteine hydrolase, EC 3.3.1.1
   H2O + Se-Adenosyl-L-selenohomocysteine → selenohomocysteine + adenosine  (cytosol)
   Genes: ahcy-1
   Note: Synonyms: none
proteins: K02F2.2
citations:

7. L-Serine hydro-lyase (adding homocysteine), EC 4.2.1.22
   selenohomocysteine + H+ + L-serine → L-Selenocystathionine + H2O  (cytosol)
   Genes: (ZC373.1) or (F54A3.4)
   Note: Synonyms: none
proteins: ZC373.1, F54A3.4
citations:

8. Selenocystathionine Lysteine-lyase (deaminating), EC 4.4.1.1
   L-Selenocystathionine + H2O → ammonia + 2 H+ + selenocysteine + 2-oxobutanoate  (cytosol)
   Genes: (cth-2) or (cth-1) or (C12C8.2)
   Evidence: PMID 17676955, 16964508
   Note: Synonyms: none
proteins: ZK1127.10, F22B8.6, MONOMER909-4250
citations:

9. RXN909 30 c, EC 4.4.1.16
   selenocysteine + dithiothreitol → trans-1,2-dithiane-4,5-diol + hydrogen selenide + H+ + L-alanine  (cytosol)
   Genes: F13H8.9
   Note: Synonyms: none
proteins: F13H8.9
citations:

10. O3-Acetyl-L-serine acetate-lyase (adding hydrogen sulfide), EC 2.5.1.47
   O-acetyl-L-serine + hydrogen selenide → selenocysteine + acetate  (cytosol)
   Genes: (K10H10.2) or (F59A7.9) or (C17G1.7)
   Note: Synonyms: none
proteins: K10H10.2, F59A7.9, C17G1.7
citations:

11. S-Adenosyl-L-methionine:thiol S-methyltransferase, EC 2.1.1.9
   selenocysteine + S-adenosyl-L-methionine → Se-Methyl-L-selenocysteine + S-adenosyl-L-homocysteine  (cytosol)
   Note: Synonyms: none
citations:

12. (5-L-glutamyl)-peptide:Se-Methylselenocysteine 5-glutamyltransferase, EC 2.3.2.2
   Se-Methyl-L-selenocysteine + a (5-L-glutamyl)-L-peptide → gamma-Glutamyl-Se-methylselenocysteine + a peptide  (cytosol)
   Genes: (Y7A9A.1) or (T03D8.6) or (C53D5.5)
   Note: Synonyms: none
proteins: Y7A9A.1, MONOMER909-991, C53D5.5
citations: